One subsystem of Lactobacillus sakei strain MFPB16A1401 (Tjmoutinho/Lactobacillus), a genome-scale metabolic model of Latilactobacillus sakei: 5 reactions and 6 genes.
The model file names no subsystems; reactions are grouped by the subsystem or pathway that their identifiers have in BiGG, VMH, KEGG or MetaCyc, so a group may be only a fragment of its pathway.

reaction | equation | compartment | EC | gene rule | PMID
Methylthioadenosine methylthioribohydrolase | H2O + 5-Methylthioadenosine <-> Adenine + 5-Methylthio-D-ribose | cytosol | 3.2.2.16, 3.2.2.9 | 1599__SBML_DOTFSBML_DOT__peg_._854 and 1599__SBML_DOTFSBML_DOT__peg_._854 | -
S-Adenosyl-L-homocysteine homocysteinylribohydrolase | H2O + S-Adenosyl-homocysteine <-> Adenine + S-Ribosylhomocysteine | cytosol | 3.2.2.9 | 1599__SBML_DOTFSBML_DOT__peg_._854 and 1599__SBML_DOTFSBML_DOT__peg_._854 | -
ATP:L-methionine S-adenosyltransferase | H2O + ATP + L-Methionine -> Phosphate + PPi + S-Adenosyl-L-methionine + H+ | cytosol | 2.5.1.6 | 1599__SBML_DOTFSBML_DOT__peg_._485 | -
3-Mercaptolactate:NAD+ oxidoreductase | NAD + 3-Mercaptolactate <-> NADH + H+ + Mercaptopyruvate | cytosol | 1.1.1.27 | 1599__SBML_DOTFSBML_DOT__peg_._1690 or 1599__SBML_DOTFSBML_DOT__peg_._458 | -
S-Adenosyl-L-homocysteine hydrolase | H2O + S-Adenosyl-homocysteine <-> Homocysteine + Adenosine | cytosol | 3.3.1.1 | 1599__SBML_DOTFSBML_DOT__peg_._174 or 1599__SBML_DOTFSBML_DOT__peg_._1938 | -

Subsystem: Cysteine and methionine metabolism